One subsystem of Path2Models BMID000000142760, a genome-scale metabolic model of Mycobacterium massiliense str. GO 06: 15 reactions and 14 genes.
The model assigns no subsystems; reactions are grouped by the KEGG pathway of their KEGG reaction, so a group may be only a fragment of its pathway. Arrows are two-way because the pipeline did not curate directions.

reaction | equation | compartment | EC | gene rule | PMID
4-(2-carboxyphenyl)-4-oxobutanoyl-CoA dehydratase (cyclizing) | H2O + 1,4-dihydroxy-2-naphthoyl-CoA(4-) <=> H(+) + 4-(2'-carboxyphenyl)-4-oxobutyryl-CoA | intracellular | 4.1.3.36 | MYCMA_2195 | -
O-Succinylbenzoate:CoA ligase (AMP-forming) | diphosphate(3-) + AMP + 4-(2'-carboxyphenyl)-4-oxobutyryl-CoA <=> CoA + 2-succinatobenzoate + ATP | intracellular | 6.2.1.26 | MYCMA_2199 | -
(1R,6R)-6-hydroxy-2-succinylcyclohexa-2,4-diene-1-carboxylate hydrolyase (2-succinylbenzoate-forming) | 2-succinatobenzoate + H2O <=> (1R,6R)-2-(3-carboxylatopropanoyl)-6-hydroxycyclohexa-2,4-diene-1-carboxylate | intracellular | 4.2.1.113 | MYCMA_2190 | -
4-hydroxy-3-polyprenylbenzoate carboxy-lyase | H(+) + 4-Hydroxy-3-polyprenylbenzoate <=> CO(2) + 2-Polyprenylphenol | intracellular | 4.1.1.- | MYCMA_1516 | -
2-succinyl-5-enolpyruvyl-6-hydroxy-3-cyclohexene-1-carboxylate synthase | H(+) + 2-oxoglutarate + isochorismate(2-) <=> CO(2) + 2-succinyl-5-enolpyruvyl-6-hydroxy-3-cyclohexene-1-carboxylate | intracellular | 2.2.1.9 | MYCMA_2188 | -
3-octaprenyl-4-hydroxybenzoate carboxy-lyase | H(+) + 4-hydroxy-3-octaprenylbenzoate <=> CO(2) + 2-octaprenylphenol | intracellular | 4.1.1.- | MYCMA_1516 | -
4-Hydroxyphenylpyruvate:oxygen oxidoreductase (hydroxylating,decarboxylating) | CO(2) + homogentisate <=> 3-(4-hydroxyphenyl)pyruvate + dioxygen | intracellular | 1.13.11.27 | MYCMA_0455 | -
L-tyrosine:2-oxoglutarate aminotransferase | 2-oxoglutarate + L-tyrosine zwitterion <=> 3-(4-hydroxyphenyl)pyruvate + L-glutamate | intracellular | 2.6.1.1, 2.6.1.5, 2.6.1.57, 2.6.1.9 | MYCMA_0132 or MYCMA_0984 or MYCMA_1146 or MYCMA_1451 | -
all-trans-polyprenyl diphosphate:1,4-dihydroxy-2-naphthoate polyprenyltransferase | 1,4-dihydroxy-2-naphthoate + all-trans-Octaprenyl diphosphate <=> diphosphate(3-) + CO(2) + 2-Demethylmenaquinone | intracellular | 2.5.1.74 | MYCMA_2202 | -
S-adenosyl-L-methione:demethylmenaquinone methyltransferase | H(+) + S-adenosyl-L-homocysteine + Menaquinone <=> S-adenosyl-L-methionine + 2-Demethylmenaquinone | intracellular | 2.1.1.163 | MYCMA_2186 | -
R06859 | H(+) + Phylloquinone + S-adenosyl-L-homocysteine <=> S-adenosyl-L-methionine + demethylphylloquinone | intracellular | 2.1.1.163 | MYCMA_2186 | -
R06858 | 1,4-dihydroxy-2-naphthoate + Phytyl diphosphate <=> diphosphate(3-) + CO(2) + demethylphylloquinone | intracellular | 2.5.1.- | MYCMA_2202 | -
R08774 | S-adenosyl-L-homocysteine + 2-Polyprenyl-3-methyl-6-methoxy-1,4-benzoquinone <=> S-adenosyl-L-methionine + 2-Polyprenyl-6-methoxy-1,4-benzoquinone | intracellular | 2.1.1.201 | MYCMA_2186 | -
methyltransferase | H(+) + S-adenosyl-L-homocysteine + 2-Octaprenyl-3-methyl-6-methoxy-1,4-benzoquinone <=> S-adenosyl-L-methionine + 6-methoxy-2-octaprenyl-1,4-benzoquinone | intracellular | 2.1.1.163, 2.1.1.201 | MYCMA_2186 | -
chorismate hydroxymutase | chorismate(2-) <=> isochorismate(2-) | intracellular | 5.4.4.2, 5.4.99.6 | MYCMA_1943 or MYCMA_1202 | -

Genes: MYCMA_2195, MYCMA_2199, MYCMA_2190, MYCMA_2188, MYCMA_1516, MYCMA_1943, MYCMA_1202, MYCMA_0455, MYCMA_2186, MYCMA_2202, MYCMA_0132, MYCMA_0984, MYCMA_1146, MYCMA_1451

Subsystem: Ubiquinone and other terpenoid-quinone biosynthesis